# Quorum sensing - Listeria monocytogenes N53-1 (serotype 1/2a)
KEGG pathway lmob02024
Organism: Listeria monocytogenes N53-1 (serotype 1/2a) (Prokaryotes > Bacteria > Bacilli > Listeria)
Genes are placed on KEGG's reference pathway by orthology. The organism may not use every step.
Class: Cellular Processes > Cellular community - prokaryotes

Quorum sensing (QS) is a regulatory system that allows bacteria to share information about cell density and adjust gene expression accordingly. All QS bacteria produce and release chemical signal molecules called autoinducers (AIs) that increase in concentration as a function of cell density. The most commonly studied AIs belong to one of the following three categories: acylated homoserine lactones, also referred to as AI-1, used by Gram-negative bacteria; peptide signals, used by Gram-positive bacteria; and AI-2, used by both Gram-negative and Gram-positive bacteria. QS can be divided into at least 4 steps: production of AIs by the bacterial cell; release of AIs, either actively or passively, into the surrounding environment; recognition of AIs by specific receptors; and leading to changes in gene regulation once they exceed a threshold concentration. The processes controlled by QS include virulence, competence, conjugation, antibiotic production, motility, sporulation, and biofilm formation.

## Interactions and regulation (reference wiring, genes placed by orthology)
BN419_0055 [agrA] induces expression of BN419_0055 [agrA] and BN419_0051 [agrB].
BN419_1518 [luxS] is linked to R-THMF (relation type not given).

## Genes
BN419_1518: S-ribosylhomocysteine lyase [K07173; EC 4.4.1.21]
BN419_1525: Protein hfq [K03666]
BN419_1924: Anthranilate synthase component 1 [K01657; EC 4.1.3.27]
BN419_1923: Anthranilate synthase component II [K01658; EC 4.1.3.27]
BN419_3174: KDP operon transcriptional regulatory protein KdpE [K07667]
BN419_2800: Glutamate decarboxylase beta [K01580; EC 4.1.1.15]
BN419_2892: Probable glutamate decarboxylase gamma [K01580; EC 4.1.1.15]
BN419_2799: Glutamate/gamma-aminobutyrate antiporter [K20265]
BN419_0040: Uncharacterized transporter lpg1691 [K20265]
BN419_1418: Inner membrane protein ydcZ [K09936]
BN419_0051: Putative AgrB-like protein [K07813]
BN419_0055: Accessory gene regulator protein A [K07707]
BN419_0216: Listeriolysin O [K11031]
BN419_2650: Dipeptide-binding protein dppE [K15580]
BN419_2649: Oligopeptide transport system permease protein oppB [K15581]
BN419_2648: Oligopeptide transport system permease protein oppC [K15582]
BN419_2647: Oligopeptide transport ATP-binding protein OppD [K15583]
BN419_2646: Oligopeptide transport ATP-binding protein OppF [K10823]
BN419_0148: Oligopeptide-binding protein AppA [K02035]
BN419_0149: Glutathione transport system permease protein gsiC [K02033]
BN419_0150: Oligopeptide transport system permease protein AppC [K02034]
BN419_0626: 6-diphosphate aldolase [K01635; EC 4.1.2.40]
BN419_1619: Membrane protein insertase YidC 2 [K03217]
BN419_3405: Membrane protein insertase YidC 2 [K03217]
BN419_1785: Protein translocase subunit SecDF [K12257]
BN419_0279: Preprotein translocase subunit SecE [K03073]
BN419_2912: Probable protein-export membrane protein SecG [K03075]
BN419_3105: Protein translocase subunit SecY [K03076]
BN419_1787: UPF0092 membrane protein yrbF [K03210]
BN419_0683: Protein translocase subunit SecA 2 [K03070; EC 7.4.2.8]
BN419_2981: Protein translocase subunit SecA 1 [K03070; EC 7.4.2.8]
BN419_2166: Signal recognition particle receptor FtsY [K03110]
BN419_2164: Signal recognition particle protein [K03106; EC 3.6.5.4]
BN419_2986: Transcriptional regulatory protein DegU [K07692]
BN419_0221: Phospholipase C [K01114; EC 3.1.4.3]

## Compounds on the reference map, across all species
Oxygen; Orthophosphate; Sulfate; Succinate semialdehyde; 4-Aminobutanoate; L-Noradrenaline; L-Adrenaline; L-Fucose; N-Butyryl-L-homoserine lactone; N-(3-Oxooctanoyl)homoserine lactone; N-Heptanoylhomoserine lactone; N-(3-Hydroxy-7-cis-tetradecenoyl)homoserine lactone; 2-Heptyl-3-hydroxy-quinolone; AI-2; 3',5'-Cyclic diGMP; CAI-1; N-Acyl-L-homoserine lactone; cis-11-Methyl-2-dodecenoic acid; 2-Heptyl-4(1H)-quinolone; N-(4-Coumaroyl)-L-homoserine lactone; (4S)-4-Hydroxy-5-phosphooxypentane-2,3-dione; N-(3-Hydroxybutanoyl)-L-homoserine lactone; N-Hexanoyl-L-homoserine lactone; N-(3-Oxohexanoyl)-L-homoserine lactone; N-Octanoyl-L-homoserine lactone; N-3-Hydroxyoctanoyl-L-homoserine lactone; N-3-Oxo-dodecanoyl-L-homoserine lactone; cis-2-Dodecenoic acid; AIP-1; CSP; CSP; Blp; SHP2; SHP3; cCF10; iCF10; cAD1; iAD1; ComX pheromone; PhrA pentapeptide; PhrC pentapeptide; PhrE pentapeptide; PhrF pentapeptide; PhrG pentapeptide; PhrH pentapeptide; PhrK pentapeptide; NprX peptide; PapR peptide; AIP-2; AIP-3; AIP-4; AgrD peptide; AgrD1 peptide; GBAP; R-THMF

## Related pathways
Flagellar assembly
